16bestgem Ectocarpus sp7: lipoate biosynthesis and incorporation (yeast)
Organism: Ectocarpus
4 reactions and 22 genes.

- an octanoyl-[acp] + [glycine cleavage system lipoyl-carrier protein]-L-lysine → a [glycine-cleavage complex H protein] N6-octanoyl-L-lysine + a soluble [acyl-carrier protein] + H+ in the cytosol. octanoyl:GcvH transferase, encoded by (Ec_01_008620_1 and Ec_01_008620_2) or (Ec_11_004970_1) or (Ec_11_004970_1 and Ec_01_008620_1 and Ec_01_008620_2) or (Ec_01_002180_1) or (Ec_15_001380_1) or (Ec_11_004300_1) or (Ec_01_008620_2).
- 2 S-adenosyl-L-methionine + a [glycine-cleavage complex H protein] N6-octanoyl-L-lysine + 2 a sulfurated + 2 a reduced [2Fe-2S] ferredoxin → a [glycine-cleavage complex H protein] N6-[(R)-lipoyl]-L-lysine + 2 L-methionine + 2 5'-deoxyadenosine + 2 an unsulfurated + 2 an oxidized [2Fe-2S] ferredoxin in the cytosol. RXN-14950, encoded by (Ec_14_000990_1) or (Ec_18_000800_1 and Ec_18_000800_2) or (Ec_16_005050_1) or (Ec_14_004300_1) or (Ec_14_001640_1) or (Ec_12_004360_1 and Ec_12_004360_3 and Ec_12_004360_2) or (Ec_01_003800_1) or (Ec_16_004790_1) or (Ec_14_001940_1) or (Ec_14_001790_1) or (Ec_01_011950_1) or (Ec_20_004920_1) or (Ec_14_000990_1 and Ec_14_001940_1 and Ec_14_001790_1) or (Ec_16_004790_1 and Ec_16_005050_1) or (Ec_14_004300_1 and Ec_20_004920_1) or (Ec_14_001640_1 and Ec_14_000990_1 and Ec_14_001940_1 and Ec_14_001790_1) or (Ec_11_004970_1) or (Ec_17_003890_1).
- 2 S-adenosyl-L-methionine + a [pyruvate dehydrogenase E2 protein] N6-octanoyl-L-lysine + 2 a sulfurated + 2 a reduced [2Fe-2S] ferredoxin → a [pyruvate dehydrogenase E2 protein] N6-lipoyl-L-lysine + 2 L-methionine + 2 5'-deoxyadenosine + 2 an unsulfurated + 2 an oxidized [2Fe-2S] ferredoxin in the cytosol. RXN-14957, encoded by (Ec_14_000990_1) or (Ec_18_000800_1 and Ec_18_000800_2) or (Ec_16_005050_1) or (Ec_14_004300_1) or (Ec_14_001640_1) or (Ec_12_004360_1 and Ec_12_004360_3 and Ec_12_004360_2) or (Ec_01_003800_1) or (Ec_16_004790_1) or (Ec_14_001940_1) or (Ec_14_001790_1) or (Ec_01_011950_1) or (Ec_20_004920_1) or (Ec_14_000990_1 and Ec_14_001940_1 and Ec_14_001790_1) or (Ec_16_004790_1 and Ec_16_005050_1) or (Ec_14_004300_1 and Ec_20_004920_1) or (Ec_14_001640_1 and Ec_14_000990_1 and Ec_14_001940_1 and Ec_14_001790_1) or (Ec_11_004970_1) or (Ec_17_003890_1).
- 2 a reduced [2Fe-2S] ferredoxin + 2 S-adenosyl-L-methionine + a [2-oxoglutarate-dehydrogenase E2 protein] N6-octanoyl-L-lysine + 2 a sulfurated → a [2-oxoglutarate dehydrogenase E2 protein] N6-lipoyl-L-lysine + 2 L-methionine + 2 5'-deoxyadenosine + 2 an unsulfurated + 2 an oxidized [2Fe-2S] ferredoxin in the cytosol. RXN-14959, encoded by (Ec_01_003800_1) or (Ec_01_011950_1) or (Ec_14_004300_1 and Ec_20_004920_1) or (Ec_12_004360_1 and Ec_12_004360_3 and Ec_12_004360_2) or (Ec_16_004790_1 and Ec_16_005050_1) or (Ec_20_004920_1) or (Ec_18_000800_1 and Ec_18_000800_2) or (Ec_14_004300_1) or (Ec_14_001640_1) or (Ec_14_000990_1 and Ec_14_001940_1 and Ec_14_001790_1) or (Ec_16_005050_1) or (Ec_14_001790_1) or (Ec_14_001940_1) or (Ec_14_000990_1) or (Ec_16_004790_1) or (Ec_14_001640_1 and Ec_14_000990_1 and Ec_14_001940_1 and Ec_14_001790_1) or (Ec_11_004970_1) or (Ec_17_003890_1).